Histidine metabolism in Olsenella uli DSM 7084
Subsystem of EMBL GEMs Olsenella uli DSM 7084, a genome-scale metabolic model of Olsenella uli DSM 7084. It holds 10 reactions and 9 genes.
The model file names no subsystems; reactions are grouped by the subsystem or pathway that their identifiers have in BiGG, VMH, KEGG or MetaCyc, so a group may be only a fragment of its pathway.

- ATP + Alpha-D-Ribose 5-phosphate <=> AMP + H+ + 5-Phospho-alpha-D-ribose 1-diphosphate in the cytosol. Phosphoribosylpyrophosphate synthetase (EC 2.7.6.1), encoded by OLSU_RS07825.
- ATP + 5-Phospho-alpha-D-ribose 1-diphosphate => Diphosphate + 1-(5-Phosphoribosyl)-ATP in the cytosol. ATP phosphoribosyltransferase (EC 2.4.2.17), encoded by WP_049765172.1.
- H2O + 1-(5-Phosphoribosyl)-ATP => H+ + Diphosphate + 1-(5-Phosphoribosyl)-AMP in the cytosol. Phosphoribosyl-ATP pyrophosphatase (EC 3.6.1.31), no gene assigned.
- H2O + 1-(5-Phosphoribosyl)-AMP => 1-(5-Phosphoribosyl)-5-[(5-phosphoribosylamino)methylideneamino]imidazole-4-carboxamide in the cytosol. Phosphoribosyl-AMP cyclohydrolase (EC 3.5.4.19), encoded by hisI.
- 1-(5-Phosphoribosyl)-5-[(5-phosphoribosylamino)methylideneamino]imidazole-4-carboxamide <=> 5-[(5-phospho-1-deoxyribulos-1-ylamino)methylideneamino]-1-(5-phosphoribosyl)imidazole-4-carboxamide in the cytosol. 1-(5-phosphoribosyl)-5-[(5-phosphoribosylamino)methylideneamino)imidazole-4-carboxamide isomerase (EC 5.3.1.16), encoded by OLSU_RS06495.
- L-Glutamine + 5-[(5-phospho-1-deoxyribulos-1-ylamino)methylideneamino]-1-(5-phosphoribosyl)imidazole-4-carboxamide => 5-Amino-1-(5-Phospho-D-ribosyl)imidazole-4-carboxamide + D-erythro-1-(Imidazol-4-yl)glycerol 3-phosphate + L-Glutamate + H+ in the cytosol. Imidazole-glycerol-3-phosphate synthase (EC 4.1.3.-), encoded by hisF or hisH or (hisF and hisH).
- D-erythro-1-(Imidazol-4-yl)glycerol 3-phosphate => H2O + 3-(Imidazol-4-yl)-2-oxopropyl phosphate in the cytosol. Imidazoleglycerol-phosphate dehydratase (EC 4.2.1.19), encoded by hisB.
- L-Glutamate + 3-(Imidazol-4-yl)-2-oxopropyl phosphate => 2-Oxoglutarate + L-Histidinol phosphate in the cytosol. Histidinol-phosphate transaminase (EC 2.6.1.9), encoded by hisC.
- H2O + L-Histidinol phosphate => L-Histidinol + Phosphate in the cytosol. Histidinol-phosphatase (EC 3.1.3.15), no gene assigned.
- H2O + L-Histidinol + 2 NAD+ => 3 H+ + L-Histidine + 2 NADH in the cytosol. Histidinol dehydrogenase (EC 1.1.1.23), encoded by hisD.